Homo sapiens (SystemsBioinformatics/ecmtool): Glutathione Metabolism
Organism: Homo sapiens
5 reactions and 9 genes.

- 5 L Glutamyl L alanine C8H13N2O5 [extracellular space] → 5-Oxoproline [cytosol] + L-Alanine [cytosol]. Gamma-glutamylcyclotransferase, encoded by GGCT.
- 5-Oxoproline + ATP C10H12N5O13P3 + 2 H2O → ADP C10H12N5O10P2 + L-Glutamate + H+ + Phosphate in the cytosol. 5-Oxoproline amidohydrolase (ATP-hydrolysing) (ir) (EC 3.5.2.9), encoded by OPLAH.
- ATP C10H12N5O13P3 + L-Cysteine + L-Glutamate → ADP C10H12N5O10P2 + Gamma-L-Glutamyl-L-cysteine + H+ + Phosphate in the cytosol. Gamma-glutamylcysteine synthetase (EC 6.3.2.2), encoded by GCLM and GCLC.
- ATP C10H12N5O13P3 + Gamma-L-Glutamyl-L-cysteine + Glycine → ADP C10H12N5O10P2 + Reduced glutathione + H+ + Phosphate in the cytosol. Glutathione synthetase (EC 6.3.2.3), encoded by GSS.
- 2 Reduced glutathione + Hydrogen peroxide → Oxidized glutathione + 2 H2O in the cytosol. Glutathione peridoxase (EC 1.11.1.9), encoded by PRDX2 or GPX1 or GPX1 or PRDX1 or PRDX2 or PRDX1 or PRDX1 or GPX4 or PRDX2.